A KEGG organism pathway
Organism: Streptomyces gobiensis (Prokaryotes > Bacteria > Actinomycetota > Streptomyces) (part 5 of 9)
Derived from the reference map by orthology, which does not show that the pathway is active here.

Reaction sequence 65 (genes listed for only part of it)
Step 3: 3-Ureidopropionate <=> beta-Alanine. 3-Ureidopropionate + H2O <=> beta-Alanine + CO2 + Ammonia (R00905, EC 3.5.1.6). Catalysed by beta-ureidopropionase: test1122_23155; beta-ureidopropionase / N-carbamoyl-L-amino-acid hydrolase: test1122_08750.
Step 4: New starting compound: Thymine <=> (R)-5,6-Dihydrothymine. Reaction R01415 or R11026. No gene is listed for this step.
Step 5: (R)-5,6-Dihydrothymine <=> (R)-3-Ureidoisobutyrate. (R)-5,6-Dihydrothymine + H2O <=> (R)-3-Ureidoisobutyrate (R03055, EC 3.5.2.2). Catalysed by dihydropyrimidinase: hydA.
Step 6: (R)-3-Ureidoisobutyrate <=> (R)-3-Amino-2-methylpropanoate. (R)-3-Ureidoisobutyrate + H2O <=> (R)-3-Amino-2-methylpropanoate + CO2 + Ammonia (R04666, EC 3.5.1.6). Catalysed by beta-ureidopropionase: test1122_23155; beta-ureidopropionase / N-carbamoyl-L-amino-acid hydrolase: test1122_08750.

Reaction sequence 66 (genes listed for only part of it)
Step 1: Sedoheptulose 7-phosphate <=> D-glycero-beta-D-manno-Heptose 7-phosphate (R05645, EC 5.3.1.28). Catalysed by D-sedoheptulose 7-phosphate isomerase: test1122_07610.
Step 2: D-glycero-beta-D-manno-Heptose 7-phosphate <=> D-glycero-beta-D-manno-Heptose 1,7-bisphosphate. ATP + D-glycero-beta-D-manno-Heptose 7-phosphate <=> ADP + D-glycero-beta-D-manno-Heptose 1,7-bisphosphate (R05646, EC 2.7.1.167). Catalysed by D-beta-D-heptose 7-phosphate kinase / D-beta-D-heptose 1-phosphate adenosyltransferase: rfaE2 (test1122_07605).
Step 3: D-glycero-beta-D-manno-Heptose 1,7-bisphosphate <=> D-glycero-beta-D-manno-Heptose 1-phosphate. D-glycero-beta-D-manno-Heptose 1,7-bisphosphate + H2O <=> D-glycero-beta-D-manno-Heptose 1-phosphate + Orthophosphate (R05647, EC 3.1.3.82). Catalysed by D-glycero-D-manno-heptose 1,7-bisphosphate phosphatase: test1122_07630.
Step 4: D-glycero-beta-D-manno-Heptose 1-phosphate <=> ADP-D-glycero-beta-D-manno-heptose. ATP + D-glycero-beta-D-manno-Heptose 1-phosphate <=> Diphosphate + ADP-D-glycero-beta-D-manno-heptose (R05644, EC 2.7.7.70). Catalysed by D-beta-D-heptose 7-phosphate kinase / D-beta-D-heptose 1-phosphate adenosyltransferase: rfaE2.
Step 5: ADP-D-glycero-beta-D-manno-heptose <=> ADP-L-glycero-beta-D-manno-heptose. Reaction R05176. No gene is listed for this step.

Reaction sequence 67 (genes listed for only part of it)
Step 1: L-Tyrosine <=> 3-(4-Hydroxyphenyl)pyruvate. L-Tyrosine + 2-Oxoglutarate <=> 3-(4-Hydroxyphenyl)pyruvate + L-Glutamate (R00734, EC 2.6.1.1, 2.6.1.9). Catalysed by aspartate aminotransferase: test1122_16155; histidinol-phosphate aminotransferase: cobC, test1122_03330, hisC.
Step 2: 3-(4-Hydroxyphenyl)pyruvate <=> Homogentisate. 3-(4-Hydroxyphenyl)pyruvate + Oxygen <=> Homogentisate + CO2 (R02521, EC 1.13.11.27). Catalysed by 4-hydroxyphenylpyruvate dioxygenase: hppD (test1122_07970).
Step 3: Homogentisate <=> 4-Maleylacetoacetate. Homogentisate + Oxygen <=> 4-Maleylacetoacetate (R02519, EC 1.13.11.5). Catalysed by homogentisate 1,2-dioxygenase: hmgA (test1122_01690).
Step 4: 4-Maleylacetoacetate <=> 4-Fumarylacetoacetate. Reaction R03181. No gene is listed for this step.
Step 5: 4-Fumarylacetoacetate <=> Acetoacetate + Fumarate. Acetoacetate + Fumarate <=> 4-Fumarylacetoacetate + H2O (R01364, EC 3.7.1.2). Catalysed by fumarylacetoacetase: fahA (test1122_15540).

Reaction sequence 68 (genes listed for only part of it)
Step 1: L-Valine <=> 3-Methyl-2-oxobutanoic acid. Reaction R01214 (test1122_00880, test1122_20020, test1122_20510), as in step 5 of reaction sequence 4.
Step 2: 3-Methyl-2-oxobutanoic acid <=> 2-Dehydropantoate. 5,10-Methylenetetrahydrofolate + 3-Methyl-2-oxobutanoic acid + H2O <=> Tetrahydrofolate + 2-Dehydropantoate (R01226, EC 2.1.2.11). Catalysed by 3-methyl-2-oxobutanoate hydroxymethyltransferase: panB (test1122_04565).
Step 3: 2-Dehydropantoate <=> (R)-Pantoate. Reaction R02472. No gene is listed for this step.
Step 4: New starting compound: L-Aspartate <=> beta-Alanine. L-Aspartate <=> beta-Alanine + CO2 (R00489, EC 4.1.1.11, 4.1.1.15). Catalysed by aspartate 1-decarboxylase: test1122_21365; glutamate decarboxylase: test1122_24560.
Step 5: (R)-Pantoate + beta-Alanine <=> Pantothenate. ATP + (R)-Pantoate + beta-Alanine <=> AMP + Diphosphate + Pantothenate (R02473, EC 6.3.2.1). Catalysed by pantoate--beta-alanine ligase: panC (test1122_11025).

Reaction sequence 69 (genes listed for only part of it)
Step 1: Octaketide bicyclic intermediate <=> (S)-Chiral alcohol. Octaketide bicyclic intermediate + NADPH + H+ <=> (S)-Chiral alcohol + NADP+ (R09306, EC 1.1.1.-). Catalysed by ketoreductase RED1: test1122_15595.
Step 2: (S)-Chiral alcohol <=> (S)-Hemiketal (R09307). Catalysed by ketoreductase RED1: test1122_15595.
Step 3: (S)-Hemiketal <=> (S)-DNPA. (S)-Hemiketal <=> (S)-DNPA + H2O (R09308, EC 4.2.1.-). Catalysed by ketoreductase RED1: test1122_15595; actinorhodin biosynthesis protein ActVIA: test1122_15650; dehydratase: test1122_15685.
Step 4: (S)-DNPA <=> 6-Deoxydihydrokalafungin. Reaction R06695. No gene is listed for this step.
Step 5: 6-Deoxydihydrokalafungin => Dihydrokalafungin. 6-Deoxydihydrokalafungin + Reduced FMN + Oxygen <=> Dihydrokalafungin + FMN + H2O (R09314, EC 1.14.14.-). Catalysed by two-component flavin-dependent monooxygenase: test1122_15640. Then: Reduced FMN + NAD+ <=> FMN + NADH + H+ (R05705). No gene is listed for this reaction. Then: 6-Deoxydihydrokalafungin + Oxygen <=> Dihydrokalafungin + H2O (R06696). No gene is listed for this reaction.

Reaction sequence 70 (genes listed for only part of it)
Step 1: D-Glucose 1-phosphate <=> ADP-glucose. Reaction R00948. No gene is listed for this step.
Step 2: ADP-glucose <=> Amylose. Reaction R02421. No gene is listed for this step.
Step 3: Amylose <=> Starch (R02110, EC 2.4.1.18). Catalysed by 1,4-alpha-glucan branching enzyme: glgB (test1122_19610).
Step 4: Starch <=> Maltodextrin. Starch + n H2O <=> (n+1) Maltodextrin (R11261, EC 3.2.1.68). Catalysed by isoamylase: glgX (test1122_19710), glgX (test1122_22485).
Step 5: Maltodextrin <=> 1-alpha-D-[(1->4)-alpha-D-Glucosyl](n-1)-alpha-D-glucopyranoside (R01824, EC 5.4.99.15). Catalysed by (1->4)-alpha-D-glucan 1-alpha-D-glucosylmutase: treY (test1122_22465).
Step 6: 1-alpha-D-[(1->4)-alpha-D-Glucosyl](n-1)-alpha-D-glucopyranoside <=> alpha,alpha-Trehalose. 1-alpha-D-[(1->4)-alpha-D-Glucosyl](n-1)-alpha-D-glucopyranoside + H2O <=> alpha,alpha-Trehalose + Maltodextrin (R11256, EC 3.2.1.141). Catalysed by maltooligosyltrehalose trehalohydrolase: treZ (test1122_22480).

Reaction sequence 71 (genes listed for only part of it)
Step 1: Acetyl-CoA <=> Malonyl-CoA. ATP + Acetyl-CoA + HCO3- <=> ADP + Orthophosphate + Malonyl-CoA (R00742, EC 6.4.1.2). Catalysed by acetyl-CoA carboxylase, biotin carboxylase subunit: test1122_22450; acetyl-CoA carboxylase biotin carboxyl carrier protein: test1122_22445; acetyl-CoA/propionyl-CoA/long-chain acyl-CoA carboxylase, biotin carboxylase, biotin carboxyl carrier protein: test1122_17455.
Step 2: Malonyl-CoA <=> Malonyl-[acyl-carrier protein]. Malonyl-CoA + Acyl-carrier protein <=> CoA + Malonyl-[acyl-carrier protein] (R01626, EC 2.3.1.39). Catalysed by [acyl-carrier-protein] S-malonyltransferase: test1122_05330.
Step 3: From the substrate of step 1: Acetyl-CoA <=> Acetyl-[acyl-carrier protein]. Reaction R01624. No gene is listed for this step.
Step 4: Acetyl-[acyl-carrier protein] + Malonyl-[acyl-carrier protein] <=> Acetoacetyl-[acp]. Acetyl-[acyl-carrier protein] + Malonyl-[acyl-carrier protein] <=> Acetoacetyl-[acp] + CO2 + Acyl-carrier protein (R04355, EC 2.3.1.179). Catalysed by 3-oxoacyl-[acyl-carrier-protein] synthase II: fabF, test1122_22055, test1122_22110, test1122_22340, test1122_22350, test1122_22405.
Alternative to steps 3-4: Acetyl-CoA + Malonyl-[acyl-carrier protein] <=> Acetoacetyl-[acp]. Acetyl-CoA + Malonyl-[acyl-carrier protein] <=> Acetoacetyl-[acp] + CoA + CO2 (R10707, EC 2.3.1.180). Catalysed by 3-oxoacyl-[acyl-carrier-protein] synthase III: test1122_05335, test1122_22065, test1122_22095.

Reaction sequence 72 (genes listed for only part of it)
Step 1: dTDP-4-oxo-6-deoxy-D-glucose <=> dTDP-3,4-dioxo-2,6-dideoxy-D-glucose. dTDP-4-oxo-6-deoxy-D-glucose <=> dTDP-3,4-dioxo-2,6-dideoxy-D-glucose + H2O (R05518, EC 4.2.1.159). Catalysed by dTDP-4-dehydro-6-deoxy-alpha-D-glucopyranose 2,3-dehydratase: test1122_15665.
Step 2: dTDP-3,4-dioxo-2,6-dideoxy-D-glucose <=> dTDP-4-oxo-2,6-dideoxy-D-glucose. dTDP-3,4-dioxo-2,6-dideoxy-D-glucose + NADPH + H+ <=> dTDP-4-oxo-2,6-dideoxy-D-glucose + NADP+ (R05526, EC 1.1.1.384). Catalysed by dTDP-3,4-didehydro-2,6-dideoxy-alpha-D-glucose 3-reductase: test1122_15660.
Step 3: dTDP-4-oxo-2,6-dideoxy-D-glucose <=> dTDP-4-oxo-2,3,6-trideoxy-D-glucose. dTDP-4-oxo-2,6-dideoxy-D-glucose + Reduced ferredoxin + H+ <=> dTDP-4-oxo-2,3,6-trideoxy-D-glucose + H2O + Oxidized ferredoxin (R08930, EC 4.2.1.164). Catalysed by dTDP-4-dehydro-2,6-dideoxy-D-glucose 3-dehydratase: rfbH (test1122_15655).
Step 4: dTDP-4-oxo-2,3,6-trideoxy-D-glucose <=> dTDP-4-amino-2,3,4,6-tetradeoxy-D-glucose. dTDP-4-oxo-2,3,6-trideoxy-D-glucose + L-Glutamate <=> dTDP-4-amino-2,3,4,6-tetradeoxy-D-glucose + 2-Oxoglutarate (R08931, EC 2.6.1.110). Catalysed by dTDP-4-dehydro-2,3,6-trideoxy-D-glucose 4-aminotransferase: test1122_15695.
Step 5: dTDP-4-amino-2,3,4,6-tetradeoxy-D-glucose <=> dTDP-D-forosamine. Reaction R08932. No gene is listed for this step.

Reaction sequence 73 (genes listed for only part of it)
Step 1: GTP <=> (8S)-3',8-Cyclo-7,8-dihydroguanosine 5'-triphosphate. GTP + S-Adenosyl-L-methionine + Reduced acceptor <=> (8S)-3',8-Cyclo-7,8-dihydroguanosine 5'-triphosphate + 5'-Deoxyadenosine + L-Methionine + Acceptor (R09394, EC 4.1.99.22). Catalysed by GTP 3',8-cyclase: moaA (test1122_02205).
Step 2: (8S)-3',8-Cyclo-7,8-dihydroguanosine 5'-triphosphate <=> Precursor Z. (8S)-3',8-Cyclo-7,8-dihydroguanosine 5'-triphosphate + H2O <=> Precursor Z + Diphosphate (R11372, EC 4.6.1.17). Catalysed by cyclic pyranopterin monophosphate synthase: moaC (test1122_09290).
Step 3: Precursor Z <=> Molybdopterin. Precursor Z + 2 Thiocarboxy-[sulfur-carrier protein] <=> Molybdopterin + 2 Sulfur-carrier protein (R09395, EC 2.8.1.12). Catalysed by molybdopterin synthase catalytic subunit: test1122_18550.
Step 4: Molybdopterin <=> Adenylated molybdopterin. Reaction R09726. No gene is listed for this step.
Step 5: Adenylated molybdopterin <=> Molybdoenzyme molybdenum cofactor. Adenylated molybdopterin + Molybdate <=> Molybdoenzyme molybdenum cofactor + AMP + H2O (R09735, EC 2.10.1.1). Catalysed by molybdopterin molybdotransferase: test1122_09295, test1122_13535.

Reaction sequence 74 (genes listed for only part of it)
Step 1: Betaine <=> N,N-Dimethylglycine. Reaction R13016. No gene is listed for this step.
Step 2: N,N-Dimethylglycine <=> Sarcosine. N,N-Dimethylglycine + Tetrahydrofolate + Oxygen <=> Sarcosine + 5,10-Methylenetetrahydrofolate + Hydrogen peroxide (R01564, EC 1.5.3.10). Catalysed by dimethylglycine oxidase: test1122_25615.
Step 3: Sarcosine <=> Glycine. Sarcosine + H2O + Oxygen <=> Glycine + Formaldehyde + Hydrogen peroxide (R00610, EC 1.5.3.1). Catalysed by sarcosine oxidase: solA (test1122_25610).
Step 4: Glycine <=> L-Serine. 5,10-Methylenetetrahydrofolate + Glycine + H2O <=> Tetrahydrofolate + L-Serine (R00945, EC 2.1.2.1). Catalysed by glycine hydroxymethyltransferase: test1122_19790, test1122_24430.
Step 5: L-Serine <=> Pyruvate. L-Serine <=> Pyruvate + Ammonia (R00220, EC 4.3.1.17, 4.3.1.19). Catalysed by L-serine dehydratase: test1122_19785; threonine dehydratase: ilvA (test1122_17560).

Reaction sequence 75 (genes listed for only part of it)
Step 1: L-Glutamate + L-Cysteine <=> gamma-L-Glutamyl-L-cysteine. ATP + L-Glutamate + L-Cysteine <=> ADP + Orthophosphate + gamma-L-Glutamyl-L-cysteine (R00894, EC 6.3.2.2). Catalysed by glutamate---cysteine ligase: egtA (test1122_11465).
Step 2: New starting compound: L-Histidine <=> Hercynine. L-Histidine + 3 S-Adenosyl-L-methionine + H+ <=> Hercynine + 3 S-Adenosyl-L-homocysteine (R01169, EC 2.1.1.44). Catalysed by L-histidine Nalpha-methyltransferase: egtD (test1122_11450).
Step 3: gamma-L-Glutamyl-L-cysteine + Hercynine <=> gamma-L-Glutamyl-S-(hercyn-2-yl)-L-cysteine S-oxide. Hercynine + gamma-L-Glutamyl-L-cysteine + Oxygen <=> gamma-L-Glutamyl-S-(hercyn-2-yl)-L-cysteine S-oxide + H2O (R11013, EC 1.14.99.50). Catalysed by gamma-glutamyl hercynylcysteine S-oxide synthase: egtB (test1122_11460).
Step 4: gamma-L-Glutamyl-S-(hercyn-2-yl)-L-cysteine S-oxide <=> S-(Hercyn-2-yl)-L-cysteine S-oxide. gamma-L-Glutamyl-S-(hercyn-2-yl)-L-cysteine S-oxide + H2O <=> S-(Hercyn-2-yl)-L-cysteine S-oxide + L-Glutamate (R11021, EC 3.5.1.118). Catalysed by gamma-glutamyl hercynylcysteine S-oxide hydrolase: egtC (test1122_11455).
Step 5: S-(Hercyn-2-yl)-L-cysteine S-oxide <=> Ergothioneine. Reaction R11023. No gene is listed for this step.

Reaction sequence 76
Step 1: Chorismate <=> Prephenate (R01715, EC 5.4.99.5). Catalysed by chorismate mutase: test1122_03135; chorismate mutase: test1122_16630; chorismate mutase: aroH (test1122_01925).
Step 2: Prephenate <=> Phenylpyruvate. Prephenate <=> Phenylpyruvate + H2O + CO2 (R01373, EC 4.2.1.51). Catalysed by prephenate dehydratase: pheA (test1122_12695).
Step 3: Phenylpyruvate <=> L-Phenylalanine. L-Phenylalanine + 2-Oxoglutarate <=> Phenylpyruvate + L-Glutamate (R00694, EC 2.6.1.1, 2.6.1.9). Catalysed by aspartate aminotransferase: test1122_16155; histidinol-phosphate aminotransferase: cobC, test1122_03330, hisC.

Reaction sequence 77 (genes listed for only part of it)
Step 1: L-Methionine <=> S-Adenosyl-L-methionine. Orthophosphate + Diphosphate + S-Adenosyl-L-methionine <=> ATP + L-Methionine + H2O (R00177, EC 2.5.1.6). Catalysed by S-adenosylmethionine synthetase: metK (test1122_00545).
Step 2: S-Adenosyl-L-methionine <=> S-Adenosyl-L-homocysteine. Reaction R04858. No gene is listed for this step.
Step 3: S-Adenosyl-L-homocysteine <=> L-Homocysteine. S-Adenosyl-L-homocysteine + H2O <=> Adenosine + L-Homocysteine (R00192, EC 3.13.2.1). Catalysed by adenosylhomocysteinase: ahcY (test1122_08495), ahcY (test1122_23040).
Step 4: L-Serine + L-Homocysteine <=> L-Cystathionine. Reaction R01290 (test1122_08800), as in step 1 of reaction sequence 47.

Reaction sequence 78 (genes listed for only part of it)
Step 1: Tetrahydrofolate <=> 5,10-Methylenetetrahydrofolate. Reaction R00945 (test1122_19790, test1122_24430), as in step 4 of reaction sequence 74.
Step 2: 5,10-Methylenetetrahydrofolate <=> 5,10-Methenyltetrahydrofolate. 5,10-Methylenetetrahydrofolate + NADP+ <=> 5,10-Methenyltetrahydrofolate + NADPH (R01220, EC 1.5.1.5). Catalysed by methylenetetrahydrofolate dehydrogenase (NADP+) / methenyltetrahydrofolate cyclohydrolase: test1122_16860.
Step 3: 5,10-Methenyltetrahydrofolate <=> 10-Formyltetrahydrofolate. 5,10-Methenyltetrahydrofolate + H2O <=> 10-Formyltetrahydrofolate + H+ (R01655, EC 3.5.4.9). Catalysed by methylenetetrahydrofolate dehydrogenase (NADP+) / methenyltetrahydrofolate cyclohydrolase: test1122_16860.
Step 4: 10-Formyltetrahydrofolate <=> Tetrahydrofolate. Reaction R00943. No gene is listed for this step.

Reaction sequence 79 (genes listed for only part of it)
Step 1: L-Histidine <=> Urocanate. L-Histidine <=> Urocanate + Ammonia (R01168, EC 4.3.1.3). Catalysed by histidine ammonia-lyase: hutH (test1122_17500).
Step 2: Urocanate <=> 4-Imidazolone-5-propanoate. 4-Imidazolone-5-propanoate <=> Urocanate + H2O (R02914, EC 4.2.1.49). Catalysed by urocanate hydratase: test1122_08755.
Step 3: 4-Imidazolone-5-propanoate <=> N-Formimino-L-glutamate. 4-Imidazolone-5-propanoate + H2O <=> N-Formimino-L-glutamate (R02288, EC 3.5.2.7). Catalysed by imidazolonepropionase: hutI (test1122_08740).
Step 4: N-Formimino-L-glutamate <=> N-Formyl-L-glutamate. Reaction R02286. No gene is listed for this step.
Step 5: N-Formyl-L-glutamate <=> L-Glutamate. Reaction R00525. No gene is listed for this step.

Reaction sequence 80 (genes listed for only part of it)
Step 1: Pyruvate <=> (R)-2-Methylmalate. Reaction R07399. No gene is listed for this step.
Step 2: (R)-2-Methylmalate <=> 2-Methylmaleate. (R)-2-Methylmalate <=> 2-Methylmaleate + H2O (R03896, EC 4.2.1.35). Catalysed by 3-isopropylmalate/(R)-2-methylmalate dehydratase large subunit: leuC; 3-isopropylmalate/(R)-2-methylmalate dehydratase small subunit: leuD.
Step 3: 2-Methylmaleate <=> D-erythro-3-Methylmalate. 2-Methylmaleate + H2O <=> D-erythro-3-Methylmalate (R03898, EC 4.2.1.35). Catalysed by 3-isopropylmalate/(R)-2-methylmalate dehydratase large subunit: leuC; 3-isopropylmalate/(R)-2-methylmalate dehydratase small subunit: leuD.
Step 4: D-erythro-3-Methylmalate <=> 2-Oxobutanoate. 2-Oxobutanoate + CO2 + NADH + H+ <=> D-erythro-3-Methylmalate + NAD+ (R00994, EC 1.1.1.85). Catalysed by 3-isopropylmalate dehydrogenase: test1122_20015.

Reaction sequence 81 (genes listed for only part of it)
Step 1: GMP <=> Guanosine. GMP + H2O <=> Guanosine + Orthophosphate (R01227, EC 3.1.3.5). Catalysed by 5'-nucleotidase: test1122_10730; 5'-nucleotidase: test1122_07570; 5'/3'-nucleotidase: test1122_07965, surE.
Step 2: Guanosine <=> Guanine. Guanosine + Orthophosphate <=> Guanine + alpha-D-Ribose 1-phosphate (R02147, EC 2.4.2.1). Catalysed by purine-nucleoside phosphorylase: test1122_17350; purine-nucleoside/S-methyl-5'-thioadenosine phosphorylase / adenosine deaminase: pgeF.
Step 3: Guanine <=> Xanthine. Reaction R01676. No gene is listed for this step.
Step 4: Xanthine <=> Urate. Reaction R02103 (test1122_04105, test1122_04110, test1122_14575, xdhB, test1122_04115), as in step 1 of reaction sequence 19.

Reaction sequence 82 (genes listed for only part of it)
Step 1: 5-(2-Hydroxyethyl)-4-methylthiazole <=> 4-Methyl-5-(2-phosphooxyethyl)thiazole. Reaction R04448. No gene is listed for this step.
Step 2: New starting compound: 4-Amino-5-hydroxymethyl-2-methylpyrimidine <=> 4-Amino-2-methyl-5-(phosphooxymethyl)pyrimidine. ATP + 4-Amino-5-hydroxymethyl-2-methylpyrimidine <=> ADP + 4-Amino-2-methyl-5-(phosphooxymethyl)pyrimidine (R03471, EC 2.7.1.49). Catalysed by hydroxymethylpyrimidine/phosphomethylpyrimidine kinase: thiD.
Step 3: 4-Amino-2-methyl-5-(phosphooxymethyl)pyrimidine <=> 4-Amino-5-hydroxymethyl-2-methylpyrimidine diphosphate. Reaction R04509 (thiD), as in step 7 of reaction sequence 63.
Step 4: 4-Amino-5-hydroxymethyl-2-methylpyrimidine diphosphate + 4-Methyl-5-(2-phosphooxyethyl)thiazole <=> Thiamin monophosphate. 4-Amino-5-hydroxymethyl-2-methylpyrimidine diphosphate + 4-Methyl-5-(2-phosphooxyethyl)thiazole <=> Diphosphate + Thiamin monophosphate (R03223, EC 2.5.1.3). Catalysed by thiamine-phosphate pyrophosphorylase: thiE.

Reaction sequence 83 (genes listed for only part of it)
Step 1: L-Arginine <=> Agmatine. L-Arginine <=> Agmatine + CO2 (R00566, EC 4.1.1.19). Catalysed by arginine decarboxylase: test1122_23395.
Step 2: Agmatine <=> Putrescine. Reaction R01157. No gene is listed for this step.
Step 3: New starting compound: S-Adenosyl-L-methionine <=> S-Adenosylmethioninamine. Reaction R00178. No gene is listed for this step.
Step 4: S-Adenosylmethioninamine + Putrescine <=> Spermidine. S-Adenosylmethioninamine + Putrescine <=> 5'-Methylthioadenosine + Spermidine (R01920, EC 2.5.1.16). Catalysed by spermidine synthase: test1122_13940.

Reaction sequence 84
Step 1: Nitrate <=> Nitrite. Nitrite + Acceptor + H2O <=> Nitrate + Reduced acceptor (R00798, EC 1.7.99.-). Catalysed by assimilatory nitrate reductase electron transfer subunit: test1122_06045; assimilatory nitrate reductase catalytic subunit: test1122_05985.
Step 2: Nitrite <=> Ammonia. Ammonia + 3 NAD+ + 2 H2O <=> Nitrite + 3 NADH + 3 H+ (R00787, EC 1.7.1.15). Catalysed by nitrite reductase (NADH) large subunit: nirB (test1122_06050); nitrite reductase (NADH) small subunit: nirD (test1122_06055).

Reaction sequence 85 (genes listed for only part of it)
Step 1: Catechol <=> cis,cis-Muconate. Reaction R00817. No gene is listed for this step.
Step 2: cis,cis-Muconate <=> (S)-5-Oxo-2,5-dihydrofuran-2-acetate (R06989, EC 5.5.1.1). Catalysed by muconate cycloisomerase: test1122_15730.
Step 3: (S)-5-Oxo-2,5-dihydrofuran-2-acetate <=> 2-Oxo-2,3-dihydrofuran-5-acetate. Reaction R06990. No gene is listed for this step.
Step 4: 2-Oxo-2,3-dihydrofuran-5-acetate <=> 3-Oxoadipate. 2-Oxo-2,3-dihydrofuran-5-acetate + H2O <=> 3-Oxoadipate (R02991, EC 3.1.1.24). Catalysed by 3-oxoadipate enol-lactonase / 4-carboxymuconolactone decarboxylase: pcaC (test1122_23120).

Reaction sequence 86 (genes listed for only part of it)
Step 1: D-Glucose 1-phosphate <=> dTDP-glucose. dTTP + D-Glucose 1-phosphate <=> Diphosphate + dTDP-glucose (R02328, EC 2.7.7.24). Catalysed by glucose-1-phosphate thymidylyltransferase: test1122_15710.
Step 2: dTDP-glucose <=> dTDP-4-oxo-6-deoxy-D-glucose. dTDP-glucose <=> dTDP-4-oxo-6-deoxy-D-glucose + H2O (R06513, EC 4.2.1.46). Catalysed by dTDP-glucose 4,6-dehydratase: test1122_07575, rfbB (test1122_15715).
Step 3: dTDP-4-oxo-6-deoxy-D-glucose <=> dTDP-4-dehydro-beta-L-rhamnose. Reaction R06514. No gene is listed for this step.
Step 4: dTDP-4-dehydro-beta-L-rhamnose <=> dTDP-L-rhamnose. Reaction R02777. No gene is listed for this step.

Reaction sequence 87 (genes listed for only part of it)
Step 1: Sedoheptulose 7-phosphate <=> D-glycero-alpha-D-manno-Heptose 7-phosphate (R09769, EC 5.3.1.28). Catalysed by D-sedoheptulose 7-phosphate isomerase: test1122_07610.
Step 2: D-glycero-alpha-D-manno-Heptose 7-phosphate <=> D-glycero-alpha-D-manno-Heptose 1,7-bisphosphate. Reaction R09770. No gene is listed for this step.
Step 3: D-glycero-alpha-D-manno-Heptose 1,7-bisphosphate <=> D-glycero-alpha-D-manno-Heptose 1-phosphate. D-glycero-alpha-D-manno-Heptose 1,7-bisphosphate + H2O <=> D-glycero-alpha-D-manno-Heptose 1-phosphate + Orthophosphate (R09771, EC 3.1.3.83). Catalysed by D-glycero-D-manno-heptose 1,7-bisphosphate phosphatase: test1122_07630.
Step 4: D-glycero-alpha-D-manno-Heptose 1-phosphate <=> GDP-D-glycero-alpha-D-manno-heptose. Reaction R09772. No gene is listed for this step.

Further reactions
Acetoacetyl-[acp] <=> (3R)-3-Hydroxybutanoyl-[acyl-carrier protein]. (3R)-3-Hydroxybutanoyl-[acyl-carrier protein] + NADP+ <=> Acetoacetyl-[acp] + NADPH + H+ (R04533, EC 1.1.1.100). Catalysed by 3-oxoacyl-[acyl-carrier protein] reductase: fabG, test1122_02255, test1122_18980, test1122_22010, test1122_22070.
(3R)-3-Hydroxybutanoyl-[acyl-carrier protein] <=> But-2-enoyl-[acyl-carrier protein]. (3R)-3-Hydroxybutanoyl-[acyl-carrier protein] <=> But-2-enoyl-[acyl-carrier protein] + H2O (R04428, EC 4.2.1.59). Catalysed by 3-hydroxyacyl-[acyl-carrier-protein] dehydratase: test1122_22370, test1122_22420, test1122_22425.
Butyryl-[acp] + Malonyl-[acyl-carrier protein] <=> 3-Oxohexanoyl-[acp]. Butyryl-[acp] + Malonyl-[acyl-carrier protein] <=> 3-Oxohexanoyl-[acp] + CO2 + Acyl-carrier protein (R04952, EC 2.3.1.179). Catalysed by 3-oxoacyl-[acyl-carrier-protein] synthase II: fabF, test1122_22055, test1122_22110, test1122_22340, test1122_22350, test1122_22405.
3-Oxohexanoyl-[acp] <=> (3R)-3-Hydroxyhexanoyl-[acyl-carrier protein]. (3R)-3-Hydroxyhexanoyl-[acyl-carrier protein] + NADP+ <=> 3-Oxohexanoyl-[acp] + NADPH + H+ (R04953, EC 1.1.1.100). Catalysed by 3-oxoacyl-[acyl-carrier protein] reductase: fabG, test1122_02255, test1122_18980, test1122_22010, test1122_22070.
(3R)-3-Hydroxyhexanoyl-[acyl-carrier protein] <=> trans-Hex-2-enoyl-[acp]. (3R)-3-Hydroxyhexanoyl-[acyl-carrier protein] <=> trans-Hex-2-enoyl-[acp] + H2O (R04954, EC 4.2.1.59). Catalysed by 3-hydroxyacyl-[acyl-carrier-protein] dehydratase: test1122_22370, test1122_22420, test1122_22425.
Hexanoyl-[acp] + Malonyl-[acyl-carrier protein] <=> 3-Oxooctanoyl-[acp]. Hexanoyl-[acp] + Malonyl-[acyl-carrier protein] <=> 3-Oxooctanoyl-[acp] + CO2 + Acyl-carrier protein (R04957, EC 2.3.1.179). Catalysed by 3-oxoacyl-[acyl-carrier-protein] synthase II: fabF, test1122_22055, test1122_22110, test1122_22340, test1122_22350, test1122_22405.
3-Oxooctanoyl-[acp] <=> (3R)-3-Hydroxyoctanoyl-[acyl-carrier protein]. (3R)-3-Hydroxyoctanoyl-[acyl-carrier protein] + NADP+ <=> 3-Oxooctanoyl-[acp] + NADPH + H+ (R04536, EC 1.1.1.100). Catalysed by 3-oxoacyl-[acyl-carrier protein] reductase: fabG, test1122_02255, test1122_18980, test1122_22010, test1122_22070.
(3R)-3-Hydroxyoctanoyl-[acyl-carrier protein] <=> trans-Oct-2-enoyl-[acp]. (3R)-3-Hydroxyoctanoyl-[acyl-carrier protein] <=> trans-Oct-2-enoyl-[acp] + H2O (R04537, EC 4.2.1.59). Catalysed by 3-hydroxyacyl-[acyl-carrier-protein] dehydratase: test1122_22370, test1122_22420, test1122_22425.
Octanoyl-[acp] + Malonyl-[acyl-carrier protein] <=> 3-Oxodecanoyl-[acp]. Octanoyl-[acp] + Malonyl-[acyl-carrier protein] <=> 3-Oxodecanoyl-[acp] + CO2 + Acyl-carrier protein (R04960, EC 2.3.1.179). Catalysed by 3-oxoacyl-[acyl-carrier-protein] synthase II: fabF, test1122_22055, test1122_22110, test1122_22340, test1122_22350, test1122_22405.
3-Oxodecanoyl-[acp] <=> (3R)-3-Hydroxydecanoyl-[acyl-carrier protein]. (3R)-3-Hydroxydecanoyl-[acyl-carrier protein] + NADP+ <=> 3-Oxodecanoyl-[acp] + NADPH (R04534, EC 1.1.1.100). Catalysed by 3-oxoacyl-[acyl-carrier protein] reductase: fabG, test1122_02255, test1122_18980, test1122_22010, test1122_22070.
(3R)-3-Hydroxydecanoyl-[acyl-carrier protein] <=> trans-Dec-2-enoyl-[acp]. (3R)-3-Hydroxydecanoyl-[acyl-carrier protein] <=> trans-Dec-2-enoyl-[acp] + H2O (R04535, EC 4.2.1.59). Catalysed by 3-hydroxyacyl-[acyl-carrier-protein] dehydratase: test1122_22370, test1122_22420, test1122_22425.
Decanoyl-[acp] + Malonyl-[acyl-carrier protein] <=> 3-Oxododecanoyl-[acp]. Decanoyl-[acp] + Malonyl-[acyl-carrier protein] <=> 3-Oxododecanoyl-[acp] + CO2 + Acyl-carrier protein (R04963, EC 2.3.1.179). Catalysed by 3-oxoacyl-[acyl-carrier-protein] synthase II: fabF, test1122_22055, test1122_22110, test1122_22340, test1122_22350, test1122_22405.
3-Oxododecanoyl-[acp] <=> (3R)-3-Hydroxydodecanoyl-[acyl-carrier protein]. (3R)-3-Hydroxydodecanoyl-[acyl-carrier protein] + NADP+ <=> 3-Oxododecanoyl-[acp] + NADPH + H+ (R04964, EC 1.1.1.100). Catalysed by 3-oxoacyl-[acyl-carrier protein] reductase: fabG, test1122_02255, test1122_18980, test1122_22010, test1122_22070.
(3R)-3-Hydroxydodecanoyl-[acyl-carrier protein] <=> trans-Dodec-2-enoyl-[acp]. (3R)-3-Hydroxydodecanoyl-[acyl-carrier protein] <=> trans-Dodec-2-enoyl-[acp] + H2O (R04965, EC 4.2.1.59). Catalysed by 3-hydroxyacyl-[acyl-carrier-protein] dehydratase: test1122_22370, test1122_22420, test1122_22425.
Dodecanoyl-[acyl-carrier protein] + Malonyl-[acyl-carrier protein] <=> 3-Oxotetradecanoyl-[acp]. Dodecanoyl-[acyl-carrier protein] + Malonyl-[acyl-carrier protein] <=> 3-Oxotetradecanoyl-[acp] + CO2 + Acyl-carrier protein (R04726, EC 2.3.1.179). Catalysed by 3-oxoacyl-[acyl-carrier-protein] synthase II: fabF, test1122_22055, test1122_22110, test1122_22340, test1122_22350, test1122_22405.
3-Oxotetradecanoyl-[acp] <=> (3R)-3-Hydroxytetradecanoyl-[acyl-carrier protein]. (3R)-3-Hydroxytetradecanoyl-[acyl-carrier protein] + NADP+ <=> 3-Oxotetradecanoyl-[acp] + NADPH + H+ (R04566, EC 1.1.1.100). Catalysed by 3-oxoacyl-[acyl-carrier protein] reductase: fabG, test1122_02255, test1122_18980, test1122_22010, test1122_22070.
(3R)-3-Hydroxytetradecanoyl-[acyl-carrier protein] <=> trans-Tetradec-2-enoyl-[acp]. (3R)-3-Hydroxytetradecanoyl-[acyl-carrier protein] <=> trans-Tetradec-2-enoyl-[acp] + H2O (R04568, EC 4.2.1.59). Catalysed by 3-hydroxyacyl-[acyl-carrier-protein] dehydratase: test1122_22370, test1122_22420, test1122_22425.
Tetradecanoyl-[acp] + Malonyl-[acyl-carrier protein] <=> 3-Oxohexadecanoyl-[acp]. Tetradecanoyl-[acp] + Malonyl-[acyl-carrier protein] <=> 3-Oxohexadecanoyl-[acp] + CO2 + Acyl-carrier protein (R04968, EC 2.3.1.179). Catalysed by 3-oxoacyl-[acyl-carrier-protein] synthase II: fabF, test1122_22055, test1122_22110, test1122_22340, test1122_22350, test1122_22405.
3-Oxohexadecanoyl-[acp] <=> (3R)-3-Hydroxypalmitoyl-[acyl-carrier protein]. (3R)-3-Hydroxypalmitoyl-[acyl-carrier protein] + NADP+ <=> 3-Oxohexadecanoyl-[acp] + NADPH + H+ (R04543, EC 1.1.1.100). Catalysed by 3-oxoacyl-[acyl-carrier protein] reductase: fabG, test1122_02255, test1122_18980, test1122_22010, test1122_22070.
(3R)-3-Hydroxypalmitoyl-[acyl-carrier protein] <=> trans-Hexadec-2-enoyl-[acp]. (3R)-3-Hydroxypalmitoyl-[acyl-carrier protein] <=> trans-Hexadec-2-enoyl-[acp] + H2O (R04544, EC 4.2.1.59). Catalysed by 3-hydroxyacyl-[acyl-carrier-protein] dehydratase: test1122_22370, test1122_22420, test1122_22425.
(25R)-3alpha,7alpha,12alpha-Trihydroxy-5beta-cholestan-26-oyl-CoA <=> (25S)-3alpha,7alpha,12alpha-Trihydroxy-5beta-cholestan-26-oyl-CoA (R08734, EC 5.1.99.4). Catalysed by alpha-methylacyl-CoA racemase: test1122_22125, test1122_23850.
(25R)-3alpha,7alpha-Dihydroxy-5beta-cholestanoyl-CoA <=> (25S)-3alpha,7alpha-Dihydroxy-5beta-cholestanoyl-CoA (R08739, EC 5.1.99.4). Catalysed by alpha-methylacyl-CoA racemase: test1122_22125, test1122_23850.

This pathway is Metabolic pathways - Streptomyces gobiensis.
KEGG pathway sgob01100
